# Biosynthesis of secondary metabolites - Hibiscus syriacus (Rose-of-Sharon) (part 1 of 6)
KEGG pathway hsyr01110
Organism: Hibiscus syriacus (Rose-of-Sharon) (Eukaryotes > Plants > Eudicots > Mallow family)
The steps and any description are KEGG's general ones. This genome's genes are matched to them by orthology.
Class: Pathway map

Phytosterol biosynthesis, squalene 2,3-epoxide => campesterol/sitosterol (module M00917, complete in this genome):
(1) (S)-2,3-Epoxysqualene <=> Cycloartenol (R03200, EC 5.4.99.8). Catalysed by cycloartenol synthase: 120131764, 120161951, 120164693, 120170352, 120209143.
(2) Cycloartenol <=> 24-Methylidenecycloartanol. Cycloartenol + S-Adenosyl-L-methionine <=> 24-Methylidenecycloartanol + S-Adenosyl-L-homocysteine (R07481, EC 2.1.1.41). Catalysed by sterol 24-C-methyltransferase: 120129642, 120136785, 120165276, 120188812.
(3) 24-Methylidenecycloartanol <=> 3beta-Hydroxy-4beta,14alpha-dimethyl-9beta,19-cyclo-5alpha-ergost-24(24(1))-en-4alpha-carboxylate. 24-Methylidenecycloartanol + 6 Ferrocytochrome b5 + 3 Oxygen + 6 H+ <=> 3beta-Hydroxy-4beta,14alpha-dimethyl-9beta,19-cyclo-5alpha-ergost-24(24(1))-en-4alpha-carboxylate + 6 Ferricytochrome b5 + 4 H2O (R12377, EC 1.14.18.10). Catalysed by plant 4,4-dimethylsterol C-4alpha-methyl-monooxygenase: 120192020, 120202626, 120206712, 120213721.
(4) 3beta-Hydroxy-4beta,14alpha-dimethyl-9beta,19-cyclo-5alpha-ergost-24(24(1))-en-4alpha-carboxylate <=> Cycloeucalenone. 3beta-Hydroxy-4beta,14alpha-dimethyl-9beta,19-cyclo-5alpha-ergost-24(24(1))-en-4alpha-carboxylate + NAD+ <=> Cycloeucalenone + NADH + CO2 + H+ (R12371, EC 1.1.1.418). Catalysed by plant 3beta-hydroxysteroid-4alpha-carboxylate 3-dehydrogenase: 120130408, 120147435, 120160927, 120182269, 120201117, 120212770, 120218149.
(5) Cycloeucalenone <=> Cycloeucalenol. Reaction R12399. No gene is listed for this step.
(6) Cycloeucalenol <=> Obtusifoliol (R03775, EC 5.5.1.9). Catalysed by cycloeucalenol cycloisomerase: 120140161, 120172208.
(7) Obtusifoliol <=> 4alpha-Methyl-5alpha-ergosta-8,14,24(28)-trien-3beta-ol. Obtusifoliol + 3 [Reduced NADPH---hemoprotein reductase] + 3 Oxygen <=> 4alpha-Methyl-5alpha-ergosta-8,14,24(28)-trien-3beta-ol + Formate + 3 [Oxidized NADPH---hemoprotein reductase] + 4 H2O (R05731, EC 1.14.14.154). Catalysed by sterol 14alpha-demethylase: 120178097, 120204605, 120216110.
(8) 4alpha-Methyl-5alpha-ergosta-8,14,24(28)-trien-3beta-ol <=> 4alpha-Methylfecosterol. 4alpha-Methyl-5alpha-ergosta-8,14,24(28)-trien-3beta-ol + NADPH + H+ <=> 4alpha-Methylfecosterol + NADP+ (R07483, EC 1.3.1.70). Catalysed by Delta14-sterol reductase: 120145829, 120154919, 120192840.
(9) 4alpha-Methylfecosterol <=> 24-Methylenelophenol (R07484, EC 5.3.3.5). Catalysed by cholestenol Delta-isomerase: 120140196, 120207445, 120212993.
(10) 24-Methylenelophenol <=> 24-Ethylidenelophenol. S-Adenosyl-L-methionine + 24-Methylenelophenol <=> S-Adenosyl-L-homocysteine + 24-Ethylidenelophenol (R05776, EC 2.1.1.143). Catalysed by 24-methylenesterol C-methyltransferase: 120130059, 120154396, 120157586, 120168150, 120180688.
(11) 24-Ethylidenelophenol <=> 4alpha-Carboxy-stigmasta-7,24(24(1))-dien-3beta-ol. 24-Ethylidenelophenol + 6 Ferrocytochrome b5 + 3 Oxygen + 6 H+ <=> 4alpha-Carboxy-stigmasta-7,24(24(1))-dien-3beta-ol + 6 Ferricytochrome b5 + 4 H2O (R12379, EC 1.14.18.11). Catalysed by plant 4alpha-monomethylsterol monooxygenase: 120142165, 120143299, 120160068, 120162099, 120199310.
(12) 4alpha-Carboxy-stigmasta-7,24(24(1))-dien-3beta-ol <=> Avenastenone. 4alpha-Carboxy-stigmasta-7,24(24(1))-dien-3beta-ol + NAD+ <=> Avenastenone + NADH + CO2 + H+ (R12376, EC 1.1.1.418). Catalysed by plant 3beta-hydroxysteroid-4alpha-carboxylate 3-dehydrogenase: 120130408, 120147435, 120160927, 120182269, 120201117, 120212770, 120218149.
(13) Avenastenone <=> Delta7-Avenasterol. Reaction R12401. No gene is listed for this step.
(14) Delta7-Avenasterol <=> 5-Dehydroavenasterol. Delta7-Avenasterol + 2 Ferrocytochrome b5 + Oxygen + 2 H+ <=> 5-Dehydroavenasterol + 2 Ferricytochrome b5 + 2 H2O (R07486, EC 1.14.19.20). Catalysed by Delta7-sterol 5-desaturase: 120139199, 120153920, 120196776, 120206895.
(15) 5-Dehydroavenasterol <=> Isofucosterol (R07487, EC 1.3.1.21). Catalysed by 7-dehydrocholesterol reductase: 120183316.
(16) Isofucosterol <=> beta-Sitosterol. Isofucosterol + NADPH + H+ <=> beta-Sitosterol + NADP+ (R07488, EC 1.3.1.-). Catalysed by Delta24-sterol reductase: 120118124, 120133839, 120197149, 120211475.
(17) From the product of step 9: 24-Methylenelophenol <=> 3beta-Hydroxyergosta-7,24(24(1))-dien-4alpha-carboxylate. 24-Methylenelophenol + 6 Ferrocytochrome b5 + 3 Oxygen + 6 H+ <=> 3beta-Hydroxyergosta-7,24(24(1))-dien-4alpha-carboxylate + 6 Ferricytochrome b5 + 4 H2O (R12378, EC 1.14.18.11). Catalysed by plant 4alpha-monomethylsterol monooxygenase: 120142165, 120143299, 120160068, 120162099, 120199310.
(18) 3beta-Hydroxyergosta-7,24(24(1))-dien-4alpha-carboxylate <=> Episterone. 3beta-Hydroxyergosta-7,24(24(1))-dien-4alpha-carboxylate + NAD+ <=> Episterone + NADH + CO2 + H+ (R12375, EC 1.1.1.418). Catalysed by plant 3beta-hydroxysteroid-4alpha-carboxylate 3-dehydrogenase: 120130408, 120147435, 120160927, 120182269, 120201117, 120212770, 120218149.
(19) Episterone <=> Episterol. Reaction R12400. No gene is listed for this step.
(20) Episterol <=> 5-Dehydroepisterol. Episterol + 2 Ferrocytochrome b5 + Oxygen + 2 H+ <=> 5-Dehydroepisterol + 2 Ferricytochrome b5 + 2 H2O (R07491, EC 1.14.19.20). Catalysed by Delta7-sterol 5-desaturase: 120139199, 120153920, 120196776, 120206895.
(21) 5-Dehydroepisterol <=> 24-Methylenecholesterol (R07492, EC 1.3.1.21). Catalysed by 7-dehydrocholesterol reductase: 120183316.
(22) 24-Methylenecholesterol <=> Campesterol. 24-Methylenecholesterol + NADPH + H+ <=> Campesterol + NADP+ (R07493, EC 1.3.1.-). Catalysed by Delta24-sterol reductase: 120118124, 120133839, 120197149, 120211475.

Jasmonic acid biosynthesis (module M00113, complete in this genome):
(1) (9Z,12Z,15Z)-Octadecatrienoic acid <=> 13(S)-HPOT. (9Z,12Z,15Z)-Octadecatrienoic acid + Oxygen <=> 13(S)-HPOT (R07869, EC 1.13.11.12). Catalysed by lipoxygenase: 120117513, 120117514, 120119334, 120151271, 120153194, 120157188, 120175952, 120179709, 120192787, 120201595, 120204075, 120204081, 120211090, 120215324.
(2) 13(S)-HPOT <=> (9Z,15Z)-(13S)-12,13-Epoxyoctadeca-9,11,15-trienoic acid. 13(S)-HPOT <=> (9Z,15Z)-(13S)-12,13-Epoxyoctadeca-9,11,15-trienoic acid + H2O (R07863, EC 4.2.1.92). Catalysed by hydroperoxide dehydratase: 120118647, 120156943, 120157697, 120180700, 120183313, 120191221, 120198959, 120218622.
(3) (9Z,15Z)-(13S)-12,13-Epoxyoctadeca-9,11,15-trienoic acid <=> (9S,13S,15Z)-12-Oxophyto-10,15-dienoate (R03402, EC 5.3.99.6). Catalysed by allene oxide cyclase: 120129720, 120172420, 120181137, 120188875, 120193331, 120209033, 120215996.
(4) (9S,13S,15Z)-12-Oxophyto-10,15-dienoate <=> (9S,13S,15Z)-12-Oxo-10,11-dihydrophyto-15-enoate. (9S,13S,15Z)-12-Oxo-10,11-dihydrophyto-15-enoate + NADP+ <=> (9S,13S,15Z)-12-Oxophyto-10,15-dienoate + NADPH + H+ (R03401, EC 1.3.1.42). Catalysed by 12-oxophytodienoic acid reductase: 120117013, 120117061, 120126379, 120126382, 120134266, 120137670, 120145051, 120158553, 120168837, 120169440, 120169480, 120170693, 120177778, 120184732, 120192445, 120218772.
(5) (9S,13S,15Z)-12-Oxo-10,11-dihydrophyto-15-enoate <=> OPC8-CoA. ATP + (9S,13S,15Z)-12-Oxo-10,11-dihydrophyto-15-enoate + CoA <=> AMP + Diphosphate + OPC8-CoA (R07887, EC 6.2.1.-). Catalysed by OPC-8:0 CoA ligase 1: 120174997.
(6) OPC8-CoA <=> trans-2-Enoyl-OPC8-CoA. OPC8-CoA + FAD <=> trans-2-Enoyl-OPC8-CoA + FADH2 (R07888, EC 1.3.3.6). Catalysed by acyl-CoA oxidase: 120119876, 120132742, 120140570, 120154202, 120160551, 120171331, 120186518, 120186520, 120186799, 120186986, 120192172, 120195172, 120200152, 120204534, 120206718, 120207076, 120212555, 120214064.
(7) trans-2-Enoyl-OPC8-CoA <=> 3-Oxo-OPC8-CoA. 3-Hydroxy-OPC8-CoA <=> trans-2-Enoyl-OPC8-CoA + H2O (R07889, EC 4.2.1.17). Catalysed by enoyl-CoA hydratase/3-hydroxyacyl-CoA dehydrogenase: 120127442, 120127451, 120144839, 120152600, 120156218, 120173517, 120189677, 120211802. Alternatively: 3-Hydroxy-OPC8-CoA + NAD+ <=> 3-Oxo-OPC8-CoA + NADH + H+ (R07890, EC 1.1.1.211, 1.1.1.35). Catalysed by enoyl-CoA hydratase/3-hydroxyacyl-CoA dehydrogenase: 120127442, 120127451, 120144839, 120152600, 120156218, 120173517, 120189677, 120211802.
(8) 3-Oxo-OPC8-CoA <=> OPC6-CoA. OPC6-CoA + Acetyl-CoA <=> CoA + 3-Oxo-OPC8-CoA (R07891, EC 2.3.1.16). Catalysed by acetyl-CoA acyltransferase 1: 120119746, 120130435, 120133145, 120133204, 120143565, 120143566, 120165881, 120165882, 120167705, 120167706, 120168048, 120172295, 120189941, 120219382.
(9) OPC6-CoA <=> trans-2-Enoyl-OPC6-CoA. OPC6-CoA + FAD <=> trans-2-Enoyl-OPC6-CoA + FADH2 (R07892, EC 1.3.3.6). Catalysed by acyl-CoA oxidase: 120119876, 120132742, 120140570, 120154202, 120160551, 120171331, 120186518, 120186520, 120186799, 120186986, 120192172, 120195172, 120200152, 120204534, 120206718, 120207076, 120212555, 120214064.
(10) trans-2-Enoyl-OPC6-CoA <=> 3-Oxo-OPC6-CoA. 3-Hydroxy-OPC6-CoA <=> trans-2-Enoyl-OPC6-CoA + H2O (R07893, EC 4.2.1.17). Catalysed by enoyl-CoA hydratase/3-hydroxyacyl-CoA dehydrogenase: 120127442, 120127451, 120144839, 120152600, 120156218, 120173517, 120189677, 120211802. Alternatively: 3-Hydroxy-OPC6-CoA + NAD+ <=> 3-Oxo-OPC6-CoA + NADH + H+ (R07894, EC 1.1.1.211, 1.1.1.35). Catalysed by enoyl-CoA hydratase/3-hydroxyacyl-CoA dehydrogenase: 120127442, 120127451, 120144839, 120152600, 120156218, 120173517, 120189677, 120211802.
(11) 3-Oxo-OPC6-CoA <=> OPC4-CoA. OPC4-CoA + Acetyl-CoA <=> CoA + 3-Oxo-OPC6-CoA (R07895, EC 2.3.1.16). Catalysed by acetyl-CoA acyltransferase 1: 120119746, 120130435, 120133145, 120133204, 120143565, 120143566, 120165881, 120165882, 120167705, 120167706, 120168048, 120172295, 120189941, 120219382.
(12) OPC4-CoA <=> trans-2-Enoyl-OPC4-CoA. OPC4-CoA + FAD <=> trans-2-Enoyl-OPC4-CoA + FADH2 (R07896, EC 1.3.3.6). Catalysed by acyl-CoA oxidase: 120119876, 120132742, 120140570, 120154202, 120160551, 120171331, 120186518, 120186520, 120186799, 120186986, 120192172, 120195172, 120200152, 120204534, 120206718, 120207076, 120212555, 120214064.
(13) trans-2-Enoyl-OPC4-CoA <=> 3-Oxo-OPC4-CoA. 3-Hydroxy-OPC4-CoA <=> trans-2-Enoyl-OPC4-CoA + H2O (R07897, EC 4.2.1.17). Catalysed by enoyl-CoA hydratase/3-hydroxyacyl-CoA dehydrogenase: 120127442, 120127451, 120144839, 120152600, 120156218, 120173517, 120189677, 120211802. Alternatively: 3-Hydroxy-OPC4-CoA + NAD+ <=> 3-Oxo-OPC4-CoA + NADH + H+ (R07898, EC 1.1.1.211, 1.1.1.35). Catalysed by enoyl-CoA hydratase/3-hydroxyacyl-CoA dehydrogenase: 120127442, 120127451, 120144839, 120152600, 120156218, 120173517, 120189677, 120211802.
(14) 3-Oxo-OPC4-CoA <=> (+)-7-Isojasmonic acid CoA. (+)-7-Isojasmonic acid CoA + Acetyl-CoA <=> CoA + 3-Oxo-OPC4-CoA (R07899, EC 2.3.1.16). Catalysed by acetyl-CoA acyltransferase 1: 120119746, 120130435, 120133145, 120133204, 120143565, 120143566, 120165881, 120165882, 120167705, 120167706, 120168048, 120172295, 120189941, 120219382.
(15) (+)-7-Isojasmonic acid CoA => (+)-7-Isojasmonic acid. Reaction R07902. No gene is listed for this step.

Monolignol biosynthesis, phenylalanine/tyrosine => monolignol (module M00039, complete in this genome):
(1) L-Phenylalanine <=> trans-Cinnamate. L-Phenylalanine <=> trans-Cinnamate + Ammonia (R00697, EC 4.3.1.24). Catalysed by phenylalanine ammonia-lyase: 120115569, 120129529, 120129609, 120129821, 120144025, 120156680, 120173194, 120176691, 120180916, 120201311, 120201341, 120213237, 120214498, 120214499.
(2) trans-Cinnamate <=> 4-Coumarate. trans-Cinnamate + [Reduced NADPH---hemoprotein reductase] + Oxygen <=> 4-Coumarate + [Oxidized NADPH---hemoprotein reductase] + H2O (R02253, EC 1.14.14.91). Catalysed by trans-cinnamate 4-monooxygenase: 120125666, 120127373, 120186174, 120213114.
(3) New starting compound: L-Tyrosine <=> 4-Coumarate. Reaction R00737. No gene is listed for this step.
(4) 4-Coumarate <=> p-Coumaroyl-CoA. ATP + 4-Coumarate + CoA <=> AMP + Diphosphate + p-Coumaroyl-CoA (R01616, EC 6.2.1.12). Catalysed by 4-coumarate--CoA ligase: 120113473, 120114833, 120117426, 120132287, 120133523, 120142305, 120148518, 120149158, 120151956, 120157125, 120162635, 120164194, 120172260, 120175142, 120195137, 120196330, 120200224, 120205934, 120213531, 120215388, 120219580.
(5) p-Coumaroyl-CoA <=> 4-Hydroxycinnamyl aldehyde. 4-Hydroxycinnamyl aldehyde + CoA + NADP+ <=> p-Coumaroyl-CoA + NADPH + H+ (R01615, EC 1.2.1.44). Catalysed by cinnamoyl-CoA reductase: 120131893, 120133511.
(6) 4-Hydroxycinnamyl aldehyde <=> 4-Coumaryl alcohol. 4-Hydroxycinnamyl aldehyde + NADPH + H+ <=> 4-Coumaryl alcohol + NADP+ (R07437, EC 1.1.1.195). Catalysed by cinnamyl-alcohol dehydrogenase: 120114387, 120120378, 120121565, 120122654, 120126625, 120160656, 120168151, 120175641, 120187329, 120190392, 120199742, 120199972; cinnamyl-alcohol dehydrogenase: 120126098, 120183379, 120191231, 120191428, 120202323, 120217884.
(7) From the product of step 4: p-Coumaroyl-CoA <=> 4-Coumaroylshikimate. p-Coumaroyl-CoA + Shikimate <=> CoA + 4-Coumaroylshikimate (R02416, EC 2.3.1.133). Catalysed by shikimate O-hydroxycinnamoyltransferase: 120117059, 120124893, 120131890, 120133498, 120133811, 120135854, 120142379, 120142743, 120143036, 120149089, 120174121, 120174542, 120176473, 120176491, 120183728, 120184266, 120184296, 120191637, 120192432, 120194436, 120200122, 120200569, 120213029, 120213290, 120214508, 120215816, 120215818, 120215871.
(8) 4-Coumaroylshikimate <=> 5-O-Caffeoylshikimic acid. 4-Coumaroylshikimate + [Reduced NADPH---hemoprotein reductase] + Oxygen <=> 5-O-Caffeoylshikimic acid + [Oxidized NADPH---hemoprotein reductase] + H2O (R06582, EC 1.14.14.96). Catalysed by 5-O-(4-coumaroyl)-D-quinate 3'-monooxygenase: 120139846, 120154034.
(9) 5-O-Caffeoylshikimic acid <=> Caffeoyl-CoA. 5-O-Caffeoylshikimic acid + CoA <=> Caffeoyl-CoA + Shikimate (R07433, EC 2.3.1.133). Catalysed by shikimate O-hydroxycinnamoyltransferase: 120117059, 120124893, 120131890, 120133498, 120133811, 120135854, 120142379, 120142743, 120143036, 120149089, 120174121, 120174542, 120176473, 120176491, 120183728, 120184266, 120184296, 120191637, 120192432, 120194436, 120200122, 120200569, 120213029, 120213290, 120214508, 120215816, 120215818, 120215871.
(10) Caffeoyl-CoA <=> Feruloyl-CoA. S-Adenosyl-L-methionine + Caffeoyl-CoA <=> S-Adenosyl-L-homocysteine + Feruloyl-CoA (R01942, EC 2.1.1.104). Catalysed by caffeoyl-CoA O-methyltransferase: 120115875, 120124130, 120129393, 120134192, 120142828, 120144536, 120144729, 120179234, 120197407, 120202040, 120204954, 120204956, 120204957, 120209375.
(11) Feruloyl-CoA <=> Coniferyl aldehyde. Coniferyl aldehyde + CoA + NADP+ <=> Feruloyl-CoA + NADPH + H+ (R02193, EC 1.2.1.44). Catalysed by cinnamoyl-CoA reductase: 120131893, 120133511.
(12) Coniferyl aldehyde <=> Coniferyl alcohol. Coniferyl alcohol + NADP+ <=> Coniferyl aldehyde + NADPH + H+ (R02593, EC 1.1.1.195). Catalysed by cinnamyl-alcohol dehydrogenase: 120114387, 120120378, 120121565, 120122654, 120126625, 120160656, 120168151, 120175641, 120187329, 120190392, 120199742, 120199972; cinnamyl-alcohol dehydrogenase: 120126098, 120183379, 120191231, 120191428, 120202323, 120217884.
(13) From the product of step 11: Coniferyl aldehyde <=> 5-Hydroxyconiferaldehyde. Coniferyl aldehyde + NADPH + H+ + Oxygen <=> 5-Hydroxyconiferaldehyde + NADP+ + H2O (R06572, EC 1.14.13.-). Catalysed by ferulate-5-hydroxylase: 120132762, 120136126, 120137692, 120140857, 120179328, 120196498, 120200240.
(14) 5-Hydroxyconiferaldehyde <=> Sinapoyl aldehyde. 5-Hydroxyconiferaldehyde + S-Adenosyl-L-methionine <=> Sinapoyl aldehyde + S-Adenosyl-L-homocysteine (R06576, EC 2.1.1.68). Catalysed by caffeic acid 3-O-methyltransferase / acetylserotonin O-methyltransferase / flavone 3'-O-methyltransferase: 120116151, 120116152, 120116153, 120117320, 120117322, 120120356, 120120801, 120133965, 120151502, 120164932, 120164933, 120172230, 120178119, 120178120, 120178126, 120178154, 120179105, 120179119, 120179148, 120186881, 120186895, 120199752, 120207175, 120211258, 120211268.
(15) Sinapoyl aldehyde <=> Sinapyl alcohol. Sinapyl alcohol + NADP+ <=> Sinapoyl aldehyde + NADPH + H+ (R03918, EC 1.1.1.195). Catalysed by cinnamyl-alcohol dehydrogenase: 120114387, 120120378, 120121565, 120122654, 120126625, 120160656, 120168151, 120175641, 120187329, 120190392, 120199742, 120199972; cinnamyl-alcohol dehydrogenase: 120126098, 120183379, 120191231, 120191428, 120202323, 120217884.

Tocopherol/tocotorienol biosynthesis, homogentisate + phytyl/geranylgeranyl-PP => tocopherol/tocotorienol (module M00112, complete in this genome):
(1) Phytyl diphosphate + Homogentisate <=> 2-Methyl-6-phytylquinol. Phytyl diphosphate + Homogentisate <=> 2-Methyl-6-phytylquinol + Diphosphate + CO2 (R07500, EC 2.5.1.115). Catalysed by homogentisate phytyltransferase / homogentisate geranylgeranyltransferase: 120116554, 120117572, 120164780, 120165207.
(2) 2-Methyl-6-phytylquinol <=> 2,3-Dimethyl-5-phytylquinol. 2-Methyl-6-phytylquinol + S-Adenosyl-L-methionine <=> 2,3-Dimethyl-5-phytylquinol + S-Adenosyl-L-homocysteine (R07501, EC 2.1.1.295). Catalysed by MPBQ/MSBQ methyltransferase: 120133133, 120143697, 120189169, 120204827, 120218276.
(3) 2,3-Dimethyl-5-phytylquinol <=> gamma-Tocopherol (R07502, EC 5.5.1.24). Catalysed by tocopherol cyclase: 120114804, 120136179, 120166651.
(4) gamma-Tocopherol <=> alpha-Tocopherol. S-Adenosyl-L-methionine + gamma-Tocopherol <=> S-Adenosyl-L-homocysteine + alpha-Tocopherol (R07236, EC 2.1.1.95). Catalysed by tocopherol O-methyltransferase: 120133705, 120161646, 120208181.
(5) From the product of step 1: 2-Methyl-6-phytylquinol <=> delta-Tocopherol (R07503, EC 5.5.1.24). Catalysed by tocopherol cyclase: 120114804, 120136179, 120166651.
(6) delta-Tocopherol <=> beta-Tocopherol. delta-Tocopherol + S-Adenosyl-L-methionine <=> beta-Tocopherol + S-Adenosyl-L-homocysteine (R07504, EC 2.1.1.95). Catalysed by tocopherol O-methyltransferase: 120133705, 120161646, 120208181.
(7) From the substrate of step 1: Geranylgeranyl diphosphate + Homogentisate <=> 6-Geranylgeranyl-2-methylbenzene-1,4-diol. Geranylgeranyl diphosphate + Homogentisate <=> Diphosphate + 6-Geranylgeranyl-2-methylbenzene-1,4-diol + CO2 (R10708, EC 2.5.1.116). Catalysed by homogentisate phytyltransferase / homogentisate geranylgeranyltransferase: 120116554, 120117572, 120164780, 120165207.
(8) 6-Geranylgeranyl-2-methylbenzene-1,4-diol <=> 6-Geranylgeranyl-2,3-dimethylbenzene-1,4-diol. S-Adenosyl-L-methionine + 6-Geranylgeranyl-2-methylbenzene-1,4-diol <=> S-Adenosyl-L-homocysteine + 6-Geranylgeranyl-2,3-dimethylbenzene-1,4-diol (R10710, EC 2.1.1.295). Catalysed by MPBQ/MSBQ methyltransferase: 120133133, 120143697, 120189169, 120204827, 120218276.
(9) 6-Geranylgeranyl-2,3-dimethylbenzene-1,4-diol <=> gamma-Tocotrienol. gamma-Tocotrienol <=> 6-Geranylgeranyl-2,3-dimethylbenzene-1,4-diol (R10624, EC 5.5.1.24). Catalysed by tocopherol cyclase: 120114804, 120136179, 120166651.
(10) gamma-Tocotrienol <=> alpha-Tocotrienol. S-Adenosyl-L-methionine + gamma-Tocotrienol <=> S-Adenosyl-L-homocysteine + alpha-Tocotrienol (R10491, EC 2.1.1.95). Catalysed by tocopherol O-methyltransferase: 120133705, 120161646, 120208181.
(11) From the product of step 7: 6-Geranylgeranyl-2-methylbenzene-1,4-diol <=> delta-Tocotrienol. delta-Tocotrienol <=> 6-Geranylgeranyl-2-methylbenzene-1,4-diol (R10623, EC 5.5.1.24). Catalysed by tocopherol cyclase: 120114804, 120136179, 120166651.
(12) delta-Tocotrienol <=> beta-Tocotrienol. S-Adenosyl-L-methionine + delta-Tocotrienol <=> S-Adenosyl-L-homocysteine + beta-Tocotrienol (R10492, EC 2.1.1.95). Catalysed by tocopherol O-methyltransferase: 120133705, 120161646, 120208181.

Lycopene biosynthesis, geranylgeranyl-PP => lycopene (module M00097, complete in this genome):
(1) Geranylgeranyl diphosphate <=> Prephytoene diphosphate. 2 Geranylgeranyl diphosphate <=> Diphosphate + Prephytoene diphosphate (R02065, EC 2.5.1.32). Catalysed by 15-cis-phytoene synthase: 120130329, 120140353, 120190730, 120195613, 120203322.
(2) Prephytoene diphosphate <=> 15-cis-Phytoene. Prephytoene diphosphate <=> Diphosphate + 15-cis-Phytoene (R04218, EC 2.5.1.32). Catalysed by 15-cis-phytoene synthase: 120130329, 120140353, 120190730, 120195613, 120203322.
(3) 15-cis-Phytoene <=> 15,9'-dicis-Phytofluene. 15-cis-Phytoene + Plastoquinone <=> 15,9'-dicis-Phytofluene + Plastoquinol (R09653, EC 1.3.5.5). Catalysed by 15-cis-phytoene desaturase: 120139731.
(4) 15,9'-dicis-Phytofluene <=> 9,15,9'-tricis-zeta-Carotene. 15,9'-dicis-Phytofluene + Plastoquinone <=> 9,15,9'-tricis-zeta-Carotene + Plastoquinol (R09654, EC 1.3.5.5). Catalysed by 15-cis-phytoene desaturase: 120139731.
(5) 9,15,9'-tricis-zeta-Carotene <=> 9,9'-dicis-zeta-Carotene (R09655, EC 5.2.1.12). Catalysed by zeta-carotene isomerase: 120191105, 120218540.
(6) 9,9'-dicis-zeta-Carotene <=> 7,9,9'-tricis-Neurosporene. 9,9'-dicis-zeta-Carotene + Quinone <=> 7,9,9'-tricis-Neurosporene + Hydroquinone (R09656, EC 1.3.5.6). Catalysed by zeta-carotene desaturase: 120138884, 120161778.
(7) 7,9,9'-tricis-Neurosporene <=> 7,9,7',9'-tetracis-Lycopene. 7,9,9'-tricis-Neurosporene + Quinone <=> 7,9,7',9'-tetracis-Lycopene + Hydroquinone (R09658, EC 1.3.5.6). Catalysed by zeta-carotene desaturase: 120138884, 120161778.
(8) 7,9,7',9'-tetracis-Lycopene <=> Lycopene (R07512, EC 5.2.1.13). Catalysed by prolycopene isomerase: 120113745, 120118580, 120128904.
(9) From the product of step 2: 15-cis-Phytoene <=> all-trans-Phytofluene. Reaction R09692. No gene is listed for this step.
(10) all-trans-Phytofluene <=> all-trans-zeta-Carotene. all-trans-Phytofluene + Acceptor <=> all-trans-zeta-Carotene + Reduced acceptor (R04787, EC 1.3.5.5). Catalysed by 15-cis-phytoene desaturase: 120139731.
(11) all-trans-zeta-Carotene <=> all-trans-Neurosporene. all-trans-zeta-Carotene + Reduced acceptor + Oxygen <=> all-trans-Neurosporene + 2 H2O + Acceptor (R04798, EC 1.3.5.6). Catalysed by zeta-carotene desaturase: 120138884, 120161778.
(12) all-trans-Neurosporene <=> Lycopene. all-trans-Neurosporene + Reduced acceptor + Oxygen <=> Lycopene + Acceptor + 2 H2O (R04800, EC 1.3.5.6). Catalysed by zeta-carotene desaturase: 120138884, 120161778.

Photorespiration (module M00532, complete in this genome):
(1) D-Ribulose 1,5-bisphosphate <=> 2-Phosphoglycolate + 3-Phospho-D-glycerate. D-Ribulose 1,5-bisphosphate + Oxygen <=> 3-Phospho-D-glycerate + 2-Phosphoglycolate (R03140, EC 4.1.1.39). Catalysed by ribulose-bisphosphate carboxylase large chain: rbcL (24143714); ribulose-bisphosphate carboxylase small chain: 120124351, 120130909, 120130928, 120137995, 120138019, 120138020, 120152357, 120153126, 120182555.
(2) 2-Phosphoglycolate <=> Glycolate. 2-Phosphoglycolate + H2O <=> Glycolate + Orthophosphate (R01334, EC 3.1.3.18). Catalysed by phosphoglycolate phosphatase: 120116808, 120164201, 120177766, 120200568.
(3) Glycolate + Oxygen <=> Glyoxylate + Hydrogen peroxide (R00475, EC 1.1.3.15). Catalysed by (S)-2-hydroxy-acid oxidase: 120119325, 120119327, 120122934, 120123252, 120123372, 120131506, 120162463, 120164560, 120169722, 120170562, 120195026, 120216867.
(4) Hydrogen peroxide <=> Oxygen. 2 Hydrogen peroxide <=> Oxygen + 2 H2O (R00009, EC 1.11.1.6). Catalysed by catalase: 120127009, 120130628, 120141579, 120157237, 120190079, 120194774, 120198362, 120216246.
(5) From the product of step 3: Glyoxylate + L-Glutamate <=> 2-Oxoglutarate + Glycine. Glycine + 2-Oxoglutarate <=> Glyoxylate + L-Glutamate (R00372, EC 2.6.1.4, 2.6.1.44). Catalysed by alanine-glyoxylate transaminase / (R)-3-amino-2-methylpropionate-pyruvate transaminase: 120135072, 120137919, 120159780, 120185637, 120195607, 120198581, 120200735, 120212554; alanine-glyoxylate transaminase / serine-glyoxylate transaminase / serine-pyruvate transaminase: 120131969, 120150149, 120156826, 120192796, 120194097; glutamate--glyoxylate aminotransferase: 120139660, 120171127, 120206483, 120215287.
* Alternative to step 5: Glyoxylate => Glycine. L-Alanine + Glyoxylate <=> Pyruvate + Glycine (R00369, EC 2.6.1.44). Catalysed by alanine-glyoxylate transaminase / (R)-3-amino-2-methylpropionate-pyruvate transaminase: 120135072, 120137919, 120159780, 120185637, 120195607, 120198581, 120200735, 120212554; alanine-glyoxylate transaminase / serine-glyoxylate transaminase / serine-pyruvate transaminase: 120131969, 120150149, 120156826, 120192796, 120194097; glutamate--glyoxylate aminotransferase: 120139660, 120171127, 120206483, 120215287.
(6) Glycine <=> L-Serine. 5,10-Methylenetetrahydrofolate + Glycine + H2O <=> Tetrahydrofolate + L-Serine (R00945, EC 2.1.2.1). Catalysed by glycine hydroxymethyltransferase: 120123133, 120123594, 120175106, 120180399, 120191947, 120203077, 120203102, 120206604, 120206855, 120215588, 120218711.
(7) L-Serine + Glyoxylate <=> Hydroxypyruvate + Glycine (R00588, EC 2.6.1.45). Catalysed by alanine-glyoxylate transaminase / serine-glyoxylate transaminase / serine-pyruvate transaminase: 120131969, 120150149, 120156826, 120192796, 120194097.
(8) Hydroxypyruvate <=> D-Glycerate. D-Glycerate + NAD+ <=> Hydroxypyruvate + NADH + H+ (R01388, EC 1.1.1.29, 1.1.1.81). Catalysed by glycerate dehydrogenase: 120179269; glyoxylate/hydroxypyruvate reductase: 120114383, 120133308, 120136258, 120155180, 120173229, 120186188, 120186189, 120188661, 120193985, 120203618. Alternatively: D-Glycerate + NADP+ <=> Hydroxypyruvate + NADPH + H+ (R01392, EC 1.1.1.79, 1.1.1.81). Catalysed by glyoxylate/hydroxypyruvate reductase: 120114383, 120133308, 120136258, 120155180, 120173229, 120186188, 120186189, 120188661, 120193985, 120203618; glyoxylate/succinic semialdehyde reductase: 120114028, 120160998, 120167642, 120183049, 120210262.
(9) D-Glycerate <=> 3-Phospho-D-glycerate. ATP + D-Glycerate <=> ADP + 3-Phospho-D-glycerate (R01514, EC 2.7.1.31). Catalysed by D-glycerate 3-kinase: 120136559, 120157324, 120175794, 120217970.
(10) From the product of step 7: Glycine <=> Ammonia. Glycine + Tetrahydrofolate + NAD+ <=> 5,10-Methylenetetrahydrofolate + Ammonia + CO2 + NADH + H+ (R01221, EC 1.4.1.27). Catalysed by glycine cleavage system P protein (glycine dehydrogenase): 120147874, 120166451, 120218723; dihydrolipoyl dehydrogenase: 120114971, 120152579, 120158583, 120178536, 120188461, 120198870, 120213885; glycine cleavage system T protein (aminomethyltransferase): 120119444, 120194769; glycine cleavage system H protein: 120119694, 120134097, 120145249, 120149524, 120158568, 120162554, 120186426, 120190362, 120200148, 120201711, 120201712, 120204334, 120219205.

Valine/isoleucine biosynthesis, pyruvate => valine / 2-oxobutanoate => isoleucine (module M00019, complete in this genome):
(1) Pyruvate <=> (S)-2-Acetolactate. (S)-2-Acetolactate + CO2 <=> 2 Pyruvate (R00226, EC 2.2.1.6). Catalysed by acetolactate synthase I/II/III large subunit: 120139653, 120160849, 120176438, 120212773, 120218167; acetolactate synthase I/III small subunit: 120113712, 120113819, 120161329, 120183144, 120200734.
(2) (S)-2-Acetolactate <=> 3-Hydroxy-3-methyl-2-oxobutanoic acid (R05071, EC 1.1.1.86). Catalysed by ketol-acid reductoisomerase: 120119416, 120147364, 120189880.
(3) 3-Hydroxy-3-methyl-2-oxobutanoic acid <=> (R)-2,3-Dihydroxy-3-methylbutanoate. (R)-2,3-Dihydroxy-3-methylbutanoate + NADP+ <=> 3-Hydroxy-3-methyl-2-oxobutanoic acid + NADPH + H+ (R04440, EC 1.1.1.86). Catalysed by ketol-acid reductoisomerase: 120119416, 120147364, 120189880.
* Alternative to steps 2-3: (S)-2-Acetolactate => (R)-2,3-Dihydroxy-3-methylbutanoate. (R)-2,3-Dihydroxy-3-methylbutanoate + NADP+ <=> (S)-2-Acetolactate + NADPH + H+ (R04439, EC 1.1.1.86). Catalysed by ketol-acid reductoisomerase: 120119416, 120147364, 120189880.
(4) (R)-2,3-Dihydroxy-3-methylbutanoate <=> 3-Methyl-2-oxobutanoic acid. (R)-2,3-Dihydroxy-3-methylbutanoate <=> 3-Methyl-2-oxobutanoic acid + H2O (R04441, EC 4.2.1.9). Catalysed by dihydroxy-acid dehydratase: 120164151, 120204806.
(5) 3-Methyl-2-oxobutanoic acid <=> L-Valine. L-Valine + 2-Oxoglutarate <=> 3-Methyl-2-oxobutanoic acid + L-Glutamate (R01214, EC 2.6.1.42). Catalysed by branched-chain amino acid aminotransferase: 120125614, 120126737, 120130130, 120130578, 120133919, 120138073, 120145488, 120190832, 120194089, 120199889, 120211306, 120212147, 120216589, 120218371.
(6) New starting compound: 2-Oxobutanoate <=> (S)-2-Aceto-2-hydroxybutanoate. Pyruvate + 2-Oxobutanoate <=> (S)-2-Aceto-2-hydroxybutanoate + CO2 (R08648, EC 2.2.1.6). Catalysed by acetolactate synthase I/II/III large subunit: 120139653, 120160849, 120176438, 120212773, 120218167; acetolactate synthase I/III small subunit: 120113712, 120113819, 120161329, 120183144, 120200734.
(7) (S)-2-Aceto-2-hydroxybutanoate <=> (R)-3-Hydroxy-3-methyl-2-oxopentanoate (R05069, EC 1.1.1.86). Catalysed by ketol-acid reductoisomerase: 120119416, 120147364, 120189880.
(8) (R)-3-Hydroxy-3-methyl-2-oxopentanoate <=> (R)-2,3-Dihydroxy-3-methylpentanoate. (R)-2,3-Dihydroxy-3-methylpentanoate + NADP+ <=> (R)-3-Hydroxy-3-methyl-2-oxopentanoate + NADPH + H+ (R05068, EC 1.1.1.86). Catalysed by ketol-acid reductoisomerase: 120119416, 120147364, 120189880.
(9) (R)-2,3-Dihydroxy-3-methylpentanoate <=> (S)-3-Methyl-2-oxopentanoic acid. (R)-2,3-Dihydroxy-3-methylpentanoate <=> (S)-3-Methyl-2-oxopentanoic acid + H2O (R05070, EC 4.2.1.9). Catalysed by dihydroxy-acid dehydratase: 120164151, 120204806.
(10) (S)-3-Methyl-2-oxopentanoic acid <=> L-Isoleucine. L-Isoleucine + 2-Oxoglutarate <=> (S)-3-Methyl-2-oxopentanoic acid + L-Glutamate (R02199, EC 2.6.1.42). Catalysed by branched-chain amino acid aminotransferase: 120125614, 120126737, 120130130, 120130578, 120133919, 120138073, 120145488, 120190832, 120194089, 120199889, 120211306, 120212147, 120216589, 120218371.

Histidine biosynthesis, PRPP => histidine (module M00026, complete in this genome):
(1) 5-Phospho-alpha-D-ribose 1-diphosphate <=> 1-(5-Phospho-D-ribosyl)-ATP. 1-(5-Phospho-D-ribosyl)-ATP + Diphosphate <=> ATP + 5-Phospho-alpha-D-ribose 1-diphosphate (R01071, EC 2.4.2.17). Catalysed by ATP phosphoribosyltransferase: 120114268, 120119691, 120120489, 120150316, 120190059.
(2) 1-(5-Phospho-D-ribosyl)-ATP <=> Phosphoribosyl-AMP. 1-(5-Phospho-D-ribosyl)-ATP + H2O <=> Phosphoribosyl-AMP + Diphosphate (R04035, EC 3.6.1.31). Catalysed by phosphoribosyl-AMP cyclohydrolase / phosphoribosyl-ATP pyrophosphohydrolase: 120124827, 120163016.
(3) Phosphoribosyl-AMP <=> 5-(5-Phospho-D-ribosylaminoformimino)-1-(5-phosphoribosyl)-imidazole-4-carboxamide. Phosphoribosyl-AMP + H2O <=> 5-(5-Phospho-D-ribosylaminoformimino)-1-(5-phosphoribosyl)-imidazole-4-carboxamide (R04037, EC 3.5.4.19). Catalysed by phosphoribosyl-AMP cyclohydrolase / phosphoribosyl-ATP pyrophosphohydrolase: 120124827, 120163016.
(4) 5-(5-Phospho-D-ribosylaminoformimino)-1-(5-phosphoribosyl)-imidazole-4-carboxamide <=> N-(5'-Phospho-D-1'-ribulosylformimino)-5-amino-1-(5''-phospho-D-ribosyl)-4-imidazolecarboxamide (R04640, EC 5.3.1.16). Catalysed by phosphoribosylformimino-5-aminoimidazole carboxamide ribotide isomerase: 120140764, 120181315.
(5) N-(5'-Phospho-D-1'-ribulosylformimino)-5-amino-1-(5''-phospho-D-ribosyl)-4-imidazolecarboxamide <=> D-erythro-1-(Imidazol-4-yl)glycerol 3-phosphate. N-(5'-Phospho-D-1'-ribulosylformimino)-5-amino-1-(5''-phospho-D-ribosyl)-4-imidazolecarboxamide + L-Glutamine <=> D-erythro-1-(Imidazol-4-yl)glycerol 3-phosphate + 1-(5'-Phosphoribosyl)-5-amino-4-imidazolecarboxamide + L-Glutamate (R04558, EC 4.3.2.10). Catalysed by imidazole glycerol-phosphate synthase: 120181586, 120213122.
(6) D-erythro-1-(Imidazol-4-yl)glycerol 3-phosphate <=> 3-(Imidazol-4-yl)-2-oxopropyl phosphate. D-erythro-1-(Imidazol-4-yl)glycerol 3-phosphate <=> 3-(Imidazol-4-yl)-2-oxopropyl phosphate + H2O (R03457, EC 4.2.1.19). Catalysed by imidazoleglycerol-phosphate dehydratase: 120149854, 120175031, 120184866, 120191663.
(7) 3-(Imidazol-4-yl)-2-oxopropyl phosphate <=> L-Histidinol phosphate. L-Histidinol phosphate + 2-Oxoglutarate <=> 3-(Imidazol-4-yl)-2-oxopropyl phosphate + L-Glutamate (R03243, EC 2.6.1.9). Catalysed by histidinol-phosphate aminotransferase: 120120340, 120141553, 120161436.
(8) L-Histidinol phosphate <=> L-Histidinol. L-Histidinol phosphate + H2O <=> L-Histidinol + Orthophosphate (R03013, EC 3.1.3.15). Catalysed by inositol-phosphate phosphatase / L-galactose 1-phosphate phosphatase / histidinol-phosphatase: 120175431, 120214810.
(9) L-Histidinol <=> L-Histidinal. L-Histidinol + NAD+ <=> L-Histidinal + NADH + H+ (R03012, EC 1.1.1.23). Catalysed by histidinol dehydrogenase: 120121503, 120128865, 120191190, 120205388.
(10) L-Histidinal <=> L-Histidine. L-Histidinal + H2O + NAD+ <=> L-Histidine + NADH + H+ (R01163, EC 1.1.1.23). Catalysed by histidinol dehydrogenase: 120121503, 120128865, 120191190, 120205388.

Heme biosynthesis, plants and bacteria, glutamate => heme (module M00121, complete in this genome):
(1) L-Glutamate <=> L-Glutamyl-tRNA(Glu). tRNA(Glu) + L-Glutamate + ATP <=> L-Glutamyl-tRNA(Glu) + Diphosphate + AMP (R05578, EC 6.1.1.17). Catalysed by glutamyl-tRNA synthetase: 120128179, 120172872, 120175984, 120213185.
(2) L-Glutamyl-tRNA(Glu) <=> (S)-4-Amino-5-oxopentanoate. L-Glutamyl-tRNA(Glu) + NADPH + H+ <=> (S)-4-Amino-5-oxopentanoate + tRNA(Glu) + NADP+ (R04109, EC 1.2.1.70). Catalysed by glutamyl-tRNA reductase: 120118267, 120139467, 120154295, 120156211, 120175886, 120180179, 120198331.
(3) (S)-4-Amino-5-oxopentanoate <=> 5-Aminolevulinate. 5-Aminolevulinate <=> (S)-4-Amino-5-oxopentanoate (R02272, EC 5.4.3.8). Catalysed by glutamate-1-semialdehyde 2,1-aminomutase: 120117246, 120125099, 120149326, 120203037.
(4) 5-Aminolevulinate <=> Porphobilinogen. 2 5-Aminolevulinate <=> Porphobilinogen + 2 H2O (R00036, EC 4.2.1.24). Catalysed by porphobilinogen synthase: 120130039, 120176373, 120216944.
(5) Porphobilinogen <=> Hydroxymethylbilane. 4 Porphobilinogen + H2O <=> Hydroxymethylbilane + 4 Ammonia (R00084, EC 2.5.1.61). Catalysed by hydroxymethylbilane synthase: 120115907, 120171424, 120215008.
(6) Hydroxymethylbilane <=> Uroporphyrinogen III. Hydroxymethylbilane <=> Uroporphyrinogen III + H2O (R03165, EC 4.2.1.75). Catalysed by uroporphyrinogen-III synthase: 120168267, 120198883.
(7) Uroporphyrinogen III <=> Coproporphyrinogen III. Uroporphyrinogen III <=> Coproporphyrinogen III + 4 CO2 (R03197, EC 4.1.1.37). Catalysed by uroporphyrinogen decarboxylase: 120127930, 120131423, 120154538, 120155413, 120155457, 120157705, 120172273, 120175719, 120180571, 120207992.
(8) Coproporphyrinogen III <=> Protoporphyrinogen IX. Coproporphyrinogen III + Oxygen <=> Protoporphyrinogen IX + 2 CO2 + 2 H2O (R03220, EC 1.3.3.3). Catalysed by coproporphyrinogen III oxidase: 120129551, 120136912, 120177345, 120196655.
(9) Protoporphyrinogen IX <=> Protoporphyrin. Protoporphyrinogen IX + 3 Oxygen <=> Protoporphyrin + 3 Hydrogen peroxide (R03222, EC 1.3.3.4). Catalysed by protoporphyrinogen/coproporphyrinogen III oxidase: 120135362, 120158285, 120193090.
(10) Protoporphyrin <=> Heme. Protoporphyrin + Fe2+ <=> Heme + 2 H+ (R00310, EC 4.98.1.1). Catalysed by protoporphyrin/coproporphyrin ferrochelatase: 120133835, 120144477, 120149586, 120182310, 120184540, 120209472.

Phylloquinone biosynthesis, chorismate (+ phytyl-PP) => phylloquinol (module M00932, complete in this genome):
(1) Chorismate <=> Isochorismate (R01717, EC 5.4.4.2). Catalysed by menaquinone-specific isochorismate synthase: 120215969; isochorismate synthase / 2-succinyl-5-enolpyruvyl-6-hydroxy-3-cyclohexene-1-carboxylate synthase / 2-succinyl-6-hydroxy-2,4-cyclohexadiene-1-carboxylate synthase / o-succinylbenzoate synthase: 120173346, 120210713.
(2) Isochorismate <=> 2-Succinyl-5-enolpyruvyl-6-hydroxy-3-cyclohexene-1-carboxylate. Isochorismate + 2-Oxoglutarate <=> 2-Succinyl-5-enolpyruvyl-6-hydroxy-3-cyclohexene-1-carboxylate + CO2 (R08165, EC 2.2.1.9). Catalysed by isochorismate synthase / 2-succinyl-5-enolpyruvyl-6-hydroxy-3-cyclohexene-1-carboxylate synthase / 2-succinyl-6-hydroxy-2,4-cyclohexadiene-1-carboxylate synthase / o-succinylbenzoate synthase: 120173346, 120210713.
